Ascorbate and aldarate metabolism in Bacteroides uniformis (metagenomic species pangenome msp_0046)
Subsystem of Gut microbiome atlas model msp_0046, a genome-scale metabolic model of Bacteroides uniformis (metagenomic species pangenome msp_0046). It holds 4 reactions.
The model file names no subsystems; reactions are grouped by the subsystem or pathway that their identifiers have in BiGG, VMH, KEGG or MetaCyc, so a group may be only a fragment of its pathway.

reaction | equation | compartment | EC | gene rule | PMID
L-Gulono-1,4-lactone lactonohydrolase | H2O + L-Gulonolactone → H+ + Gulonate | cytosol | 3.1.1.17, 3.1.1.25 | - | -
D-Glucuronolactone:NAD+ oxidoreductase | 2 H2O + NAD + Glucurone → NADH + 3 H+ + D-Glucarate | cytosol | 1.2.1.3 | - | -
L-Dehydroascorbate lactonohydrolase | H2O + Dehydroascorbate → H+ + 2,3-Dioxo-L-gulonate | cytosol | 3.1.1.17 | - | -
rxn07489 | H2O + L-Galactose 1-phosphate → Phosphate + H+ + L-Galactose | cytosol | 3.1.3.- | - | -